One subsystem of SRR9220006.asm1 (Gibbons-Lab/2021_microbiome_course_data), a genome-scale metabolic model of an organism or community that the file does not name: 44 reactions and 25 genes.
The model file names no subsystems; reactions are grouped by the subsystem or pathway that their identifiers have in BiGG, VMH, KEGG or MetaCyc, so a group may be only a fragment of its pathway.

- (R)-Propane-1,2-diol [cytosol] <-> (R)-Propane-1,2-diol [extracellular space]. Assumed Passive Diffusion into Extracellular Space, no gene assigned.
- L Arabinitol [extracellular space] <-> L Arabinitol [cytosol]. L arabinitol transport via passive diffusion, no gene assigned.
- 4-Aminobutanoate [extracellular space] + H+ [extracellular space] -> 4-Aminobutanoate [cytosol] + H+ [cytosol]. 4 aminobutyrate reversible transport in via proton symport, encoded by k141_34_60.
- Acetaldehyde [extracellular space] <-> Acetaldehyde [cytosol]. Acetaldehyde reversible transport, spontaneous (no gene).
- N-Acetyl-D-mannosamine [extracellular space] + Phosphoenolpyruvate [cytosol] -> N-Acetyl-D-mannosamine 6-phosphate [cytosol] + Pyruvate [cytosol]. N-acetyl-D-mannosamine transport via PTS, encoded by k141_31_228.
- N-Acetylneuraminate [extracellular space] + H+ [extracellular space] -> N-Acetylneuraminate [cytosol] + H+ [cytosol]. N-acetylneuraminate proton symport, encoded by k141_31_216.
- 2-Oxoglutarate [extracellular space] + H+ [extracellular space] -> 2-Oxoglutarate [cytosol] + H+ [cytosol]. 2 oxoglutarate reversible transport via symport, encoded by k141_27_120 or k141_31_377.
- L-Alanine [extracellular space] + H+ [extracellular space] -> L-Alanine [cytosol] + H+ [cytosol]. L alanine reversible transport via proton symport, encoded by k141_31_126.
- L-Alanine [extracellular space] + Sodium [extracellular space] -> L-Alanine [cytosol] + Sodium [cytosol]. Alanine-Sodium symporter, encoded by k141_27_22 or k141_31_126.
- L-Arginine [extracellular space] + H+ [extracellular space] -> L-Arginine [cytosol] + H+ [cytosol]. L arganine reversible transport via proton symport, encoded by k141_27_22 or k141_34_60.
- L-Arginine [extracellular space] <-> L-Arginine [cytosol]. ARGtiDF, encoded by k141_27_22 or k141_31_356.
- CO2 [extracellular space] <-> CO2 [cytosol]. CO2 transporter via diffusion, spontaneous (no gene).
- ATP [cytosol] + Deoxyribose [extracellular space] + H2O [cytosol] -> ADP [cytosol] + Deoxyribose [cytosol] + H+ [cytosol] + Phosphate [cytosol]. Deoxyribose transport via ABC system, encoded by k141_33_32.
- Ethanolamine [extracellular space] <-> Ethanolamine [cytosol]. Ethanolamine transport via diffusion  extracellular, no gene assigned.
- Fe2+ [extracellular space] -> Fe2+ [cytosol]. Iron  II  transport, encoded by k141_22_20.
- Glycolaldehyde [extracellular space] <-> Glycolaldehyde [cytosol]. Glycoaldehydye reversible transport, no gene assigned.
- D-Glyceraldehyde [extracellular space] <-> D-Glyceraldehyde [cytosol]. Glyceraldehyde facilitated diffusion, encoded by k141_34_9.
- Glycolate [extracellular space] <-> Glycolate [cytosol]. Glycolate transport via diffusion, no gene assigned.
- Glycerol [cytosol] <-> Glycerol [extracellular space]. Glycerol transport via channel, encoded by k141_34_9.
- Glycine [extracellular space] + H+ [extracellular space] -> Glycine [cytosol] + H+ [cytosol]. Glycine reversible transport via proton symport, encoded by k141_31_118 or k141_31_126.
- Guanine [extracellular space] + H+ [extracellular space] -> Guanine [cytosol] + H+ [cytosol]. Guanine reversible transport via proton symport, encoded by k141_31_342.
- H2O [extracellular space] <-> H2O [cytosol]. H2O transport via diffusion, encoded by k141_34_9 (can also be spontaneous).
- H+ [extracellular space] + Hypoxanthine [extracellular space] -> H+ [cytosol] + Hypoxanthine [cytosol]. Hypoxanthine reversible transport via proton symport, encoded by k141_31_342.
- H+ [extracellular space] + Potassium [extracellular space] -> H+ [cytosol] + Potassium [cytosol]. Potassium reversible transport  via proton symport, encoded by k141_22_154 or k141_22_155.
- H+ [extracellular space] + L-Lysine [extracellular space] -> H+ [cytosol] + L-Lysine [cytosol]. L lysine reversible transport via proton symport, encoded by k141_34_60.
- L-Lysine [extracellular space] <-> L-Lysine [cytosol]. LYStiDF, encoded by k141_27_22 or k141_31_356 or k141_34_60.
- ATP [cytosol] + H2O [cytosol] + Maltotetraose [extracellular space] -> ADP [cytosol] + H+ [cytosol] + Maltotetraose [cytosol] + Phosphate [cytosol]. Maltotetraose transport via ABC system (EC 3.6.3), encoded by k141_26_16 and k141_26_17.
- H+ [extracellular space] + Maltose [extracellular space] -> H+ [cytosol] + Maltose [cytosol]. Maltose transport in via proton symport, encoded by k141_31_216.
- H+ [extracellular space] + D-Mannose [extracellular space] -> H+ [cytosol] + D-Mannose [cytosol]. D mannose transport in via proton symport, encoded by k141_31_216.
- H+ [extracellular space] + Sodium [cytosol] -> H+ [cytosol] + Sodium [extracellular space]. Sodium proton antiporter  HNA is 11, encoded by k141_23_7 or k141_27_139 or k141_31_120.
- Nicotinamide [extracellular space] <-> Nicotinamide [cytosol]. Nicotinamide acid uptake, no gene assigned.
- Ammonium [extracellular space] <-> Ammonium [cytosol]. Ammonia reversible transport, encoded by k141_31_167.
- Octadecenoate (n-C18:1) [extracellular space] <-> Octadecenoate (n-C18:1) [cytosol]. Octadecenoate  n C181  transport in via uniport, no gene assigned.
- Protoheme [extracellular space] <-> Protoheme [cytosol]. Heme transport, no gene assigned.
- H+ [extracellular space] + L-Proline [extracellular space] -> H+ [cytosol] + L-Proline [cytosol]. L proline reversible transport via proton symport, encoded by k141_27_120 or k141_31_118 or k141_31_50.
- Sodium [extracellular space] + L-Proline [extracellular space] -> Sodium [cytosol] + L-Proline [cytosol]. Na+/Proline-L symporter, encoded by k141_31_50.
- H+ [extracellular space] + Pyruvate [extracellular space] -> H+ [cytosol] + Pyruvate [cytosol]. Pyruvate transport in via proton symport, encoded by k141_33_77.
- H+ [extracellular space] + Spermidine [cytosol] -> H+ [cytosol] + Spermidine [extracellular space]. Spermidine transport in via proton antiport, no gene assigned.
- H+ [extracellular space] + Sucrose [extracellular space] -> H+ [cytosol] + Sucrose [cytosol]. Sucrose transport in via proton symport, encoded by k141_31_216.
- Uracil [extracellular space] <-> Uracil [cytosol]. Uracil transport via facilated diffusion, encoded by k141_27_171.
- Urea [extracellular space] <-> Urea [cytosol]. Urea transport via facilitate diffusion, encoded by k141_34_9.
- Ornithine [extracellular space] <-> Ornithine [cytosol]. Ornithine transport via diffusion, encoded by k141_27_22 or k141_31_356.
- Ornithine [cytosol] + Putrescine [extracellular space] <-> Ornithine [extracellular space] + Putrescine [cytosol]. Putrescine/ornithine antiporter, encoded by k141_31_436.
- H+ [extracellular space] + Ornithine [extracellular space] -> H+ [cytosol] + Ornithine [cytosol]. Orntithine reversible transport in via proton symport, encoded by k141_34_60.

Genes: k141_34_60, k141_31_228, k141_31_216, k141_27_120, k141_31_377, k141_31_126, k141_27_22, k141_31_356, k141_33_32, k141_22_20, k141_34_9, k141_31_118, k141_31_342, k141_22_154, k141_22_155, k141_26_16, k141_26_17, k141_23_7, k141_27_139, k141_31_120, k141_31_167, k141_31_50, k141_31_436, k141_33_77, k141_27_171

Subsystem: Transport, extracellular